hydrogen production III in an organism or community that the file does not name
Subsystem of ecoli_k12_genome (kshitijtandon/fisabio-gapseq-workshop), a genome-scale metabolic model of an organism or community that the file does not name. It holds 5 reactions and 11 genes.

1. hydrogen:ferredoxin oxidoreductase, EC 1.12.7.2
   2 H+ + 2 Reducedferredoxin => 2 Oxidizedferredoxin + H2  (cytosol)
   Genes: NP_416785.1 and (NP_416977.1 or NP_417203.1) and (NP_416978.4 or NP_417202.1) and (NP_416982.1 or NP_417201.1) and (NP_416984.1 or NP_417199.1) and NP_417200.1 and NP_417204.1

2. ferredoxin hydrogenase (chemiosmosis), EC 1.12.7.2
   4 H+ [cytosol] + 2 Reducedferredoxin [cytosol] <=> 2 H+ [extracellular space] + 2 Oxidizedferredoxin [cytosol] + H2 [cytosol]
   Genes: NP_416785.1 and (NP_416977.1 or NP_417203.1) and (NP_416978.4 or NP_417202.1) and (NP_416982.1 or NP_417201.1) and (NP_416984.1 or NP_417199.1) and NP_417200.1 and NP_417204.1

3. hydrogenase (ubiquinone-8: 2 protons) (periplasm), EC 1.12.7.2
   2 H+ [cytosol] + H2 [cytosol] + Ubiquinone-8 [cytosol] => 2 H+ [extracellular space] + Ubiquinol-8 [cytosol]
   Genes: NP_416785.1 and (NP_416977.1 or NP_417203.1) and (NP_416978.4 or NP_417202.1) and (NP_416982.1 or NP_417201.1) and (NP_416984.1 or NP_417199.1) and NP_417200.1 and NP_417204.1

4. Hydrogenase (menaquinone8: 2 protons) (periplasm), EC 1.12.7.2
   2 H+ [cytosol] + H2 [cytosol] + Menaquinone 8 [cytosol] => 2 H+ [extracellular space] + Menaquinol 8 [cytosol]
   Genes: NP_416785.1 and (NP_416977.1 or NP_417203.1) and (NP_416978.4 or NP_417202.1) and (NP_416982.1 or NP_417201.1) and (NP_416984.1 or NP_417199.1) and NP_417200.1 and NP_417204.1

5. Hydrogenase (Demethylmenaquinone-8: 2 protons) (periplasm), EC 1.12.7.2
   2 H+ [cytosol] + H2 [cytosol] + 2-Demethylmenaquinone 8 [cytosol] => 2 H+ [extracellular space] + 2-Demethylmenaquinol 8 [cytosol]
   Genes: NP_416785.1 and (NP_416977.1 or NP_417203.1) and (NP_416978.4 or NP_417202.1) and (NP_416982.1 or NP_417201.1) and (NP_416984.1 or NP_417199.1) and NP_417200.1 and NP_417204.1

Genes: NP_416785.1, NP_416977.1, NP_417203.1, NP_416978.4, NP_417202.1, NP_416982.1, NP_417201.1, NP_416984.1, NP_417199.1, NP_417200.1, NP_417204.1